One carbon pool by folate in Mycolicibacterium neoaurum
Subsystem of 1795.26 (emmamglass/ProbioticsAndWomensHealth), a genome-scale metabolic model of Mycolicibacterium neoaurum. It holds 14 reactions and 15 genes.
The model file names no subsystems; reactions are grouped by the subsystem or pathway that their identifiers have in BiGG, VMH, KEGG or MetaCyc, so a group may be only a fragment of its pathway.
Identifiers like ssan:NX02_15605 are KEGG genes, often of other species, which seem to stand in for this genome's matching genes.

1. RXN-6321, EC 2.1.2.10
   5-Formyltetrahydrofolate + H+ => 5-10-Methenyltetrahydrofolate + H2O  (cytosol)
   Genes: ssan:NX02_15605 or mmas:MYMAC_006077 or myn:MyAD_17695

2. N2-Formyl-N1-(5-phospho-D-ribosyl)glycinamide formyltransferase, EC 2.1.2.2
   N-Formyl-GAR + 2 H+ + Tetrahydrofolate <=> H2O + 5-10-Methenyltetrahydrofolate + GAR  (cytosol)
   Genes: spho:C3E99_10250 or emv:HQR01_02495 or myn:MyAD_04560 or mll:B1R94_03305 or myn:MyAD_22045 or myn:MyAD_21175

3. Methenyltetrahydrofolate Cyclohydrolase, EC 3.5.4.9
   H+ + 10-Formyltetrahydrofolate <=> H2O + 5-10-Methenyltetrahydrofolate  (cytosol)
   Genes: myn:MyAD_07690

4. Methylenetetrahydrofolate Dehydrogenase (Nadp+), EC 1.5.1.5
   NADPH + 5-10-Methenyltetrahydrofolate <=> NADP + 5-10-Methylenetetrahydrofolate  (cytosol)
   Genes: myn:MyAD_07690

5. 5-Methyltetrahydrofolate:Nad+ Oxidoreductase, EC 1.5.1.20
   NADH + H+ + 5-10-Methylenetetrahydrofolate <=> NAD + 5-Methyltetrahydrofolate  (cytosol)
   Genes: bbar:RHAL1_02630

6. 5,10-methylenetetrahydrofolate reductase (FADH)-(NADP), EC 1.5.1.20
   NADPH + H+ + 5-10-Methylenetetrahydrofolate <=> NADP + 5-Methyltetrahydrofolate  (cytosol)
   Genes: bbar:RHAL1_02630

7. 10-Formyltetrahydrofolate:L-methionyl-tRNA N-formyltransferase, EC 2.1.2.9
   L-Methionyl-tRNA + 10-Formyltetrahydrofolate <=> N-Formylmethionyl-tRNA + H+ + Tetrahydrofolate  (cytosol)
   Genes: myn:MyAD_12785 or tmr:Tmar_0918

8. 5,6,7,8-Tetrahydrofolate:Nadp+ Oxidoreductase, EC 1.5.1.3
   Folate + 2 NADPH + 2 H+ <=> 2 NADP + Tetrahydrofolate  (cytosol)
   Genes: myn:MyAD_11475

9. 5,6,7,8-tetrahydrofolate:NADP+ oxidoreductase, EC 1.5.1.3
   NADP + Tetrahydrofolate <=> NADPH + H+ + Dihydrofolate  (cytosol)
   Genes: myn:MyAD_11475

10. Dihydrofolate:NAD+ oxidoreductase, EC 1.5.1.3
   NAD + Dihydrofolate <=> NADH + H+ + Folate  (cytosol)
   Genes: myn:MyAD_11475

11. 5,6,7,8-Tetrahydrofolate:NAD+ oxidoreductase, EC 1.5.1.3
   2 NAD + Tetrahydrofolate <=> 2 NADH + 2 H+ + Folate  (cytosol)
   Genes: myn:MyAD_11475

12. Dihydrofolate:NADP+ oxidoreductase, EC 1.5.1.3
   NADP + Dihydrofolate <=> NADPH + H+ + Folate  (cytosol)
   Genes: myn:MyAD_11475

13. 5,6,7,8-Tetrahydrofolate:NAD+ oxidoreductase, EC 1.5.1.3
   NADH + H+ + Dihydrofolate <=> NAD + Tetrahydrofolate  (cytosol)
   Genes: myn:MyAD_11475

14. 5-Formyltetrahydrofolate Cyclo-Ligase, EC 6.3.3.2
   ATP + 5-Formyltetrahydrofolate => ADP + Phosphate + 5-10-Methenyltetrahydrofolate  (cytosol)
   Genes: myn:MyAD_21935

Genes: ssan:NX02_15605, mmas:MYMAC_006077, myn:MyAD_17695, spho:C3E99_10250, emv:HQR01_02495, myn:MyAD_04560, mll:B1R94_03305, myn:MyAD_22045, myn:MyAD_21175, myn:MyAD_12785, tmr:Tmar_0918, myn:MyAD_21935, bbar:RHAL1_02630, myn:MyAD_07690, myn:MyAD_11475